One subsystem of AGORA2 Staphylococcus epidermidis NIHLM001, a genome-scale metabolic model of Staphylococcus epidermidis NIHLM001, version 2.01: 8 reactions and 12 genes.

1. 6-phospho-beta-galactosidase, EC 3.2.1.85
   Water + Lactose 6-phosphate <=> 6-Phospho-D-galactose + beta D-glucose  (cytosol)
   Genes: WP_002503694.1 or HMPREF9975_RS03155

2. galactose-6-phosphate isomerase, EC 5.3.1.26
   6-Phospho-D-galactose <=> D-Tagatose 6-phosphate  (cytosol)
   Genes: HMPREF9975_RS03125 or HMPREF9975_RS03130

3. 3-Ketolactose galactohydrolase
   3-Ketolactose + Water <=> 3-Keto-beta-D-galactose + beta D-glucose  (cytosol)
   Genes: HMPREF9975_RS06515

4. 2-dehydro-3-deoxy-6-phosphogalactonate aldolase, EC 4.1.2.21
   2-Dehydro-3-deoxy-D-galactonate 6-phosphate <=> Glyceraldehyde 3-phosphate + Pyruvate  (cytosol)
   Genes: EQW00_RS00720 [WP_001830526.1] or folB [WP_001832204.1] or HMPREF9975_RS01755

5. Tagatose-bisphosphate aldolase, EC 4.1.2.40
   D-Tagatose 1,6-biphosphate <=> Dihydroxyacetone phosphate + Glyceraldehyde 3-phosphate  (cytosol)
   Genes: HMPREF9975_RS03140

6. UTP-Glucose-1-Phosphate Uridylyltransferase, EC 2.7.7.9
   D-Glucose 1-phosphate + proton + UTP <=> Diphosphate + UDPglucose  (cytosol)
   Genes: HMPREF9975_RS07620 or WP_002503358.1

7. UDPglucose 4-Epimerase, EC 5.1.3.2
   UDPglucose <=> UDP-D-galactose(2-)  (cytosol)
   Genes: EQW00_RS11050 [WP_001832307.1]

8. b-galactosidase, EC 3.2.1.23
   Water + Lactose => D-Galactose + D-glucose  (cytosol)
   Genes: HMPREF9975_RS06515 or HMPREF9975_RS06515

Genes: WP_002503694.1, HMPREF9975_RS03155, EQW00_RS00720, folB, HMPREF9975_RS01755, HMPREF9975_RS03125, HMPREF9975_RS03130, HMPREF9975_RS07620, WP_002503358.1, HMPREF9975_RS06515, HMPREF9975_RS03140, EQW00_RS11050

Subsystem: Galactose metabolism